Anaplasma marginale str. St. Maries SEED model (ModelSEED/ProjectNotebooks), a genome-scale metabolic model of Anaplasma marginale str. St. Maries: subsystems with one or two reactions

Inositol catabolism
- H2O + Inositol 4-phosphate -> Phosphate + H+ + L-Inositol in the cytosol. myo-Inositol 4-phosphate phosphahydrolase (EC 3.1.3.25), encoded by peg.498.
- H2O + Inositol 3-phosphate -> Phosphate + H+ + L-Inositol in the cytosol. 1D-myo-Inositol 3-phosphate phosphahydrolase (EC 3.1.3.25), encoded by peg.498.

Protection from Reactive Oxygen Species
- 2 O2- -> O2 + H2O2 in the cytosol. Superoxide:superoxide oxidoreductase (EC 1.15.1.1), encoded by peg.35.

Acetyl-CoA fermentation to Butyrate
- NAD + (S)-3-Hydroxybutyryl-CoA <-> NADH + H+ + Acetoacetyl-CoA in the cytosol. (S)-3-Hydroxybutanoyl-CoA:NAD+ oxidoreductase (EC 1.1.1.35), encoded by peg.31.

Isoleucine degradation
- NAD + 2-methyl-3-hydroxy-butyryl-CoA <-> NADH + H+ + 2-Methylacetoacetyl-CoA in the cytosol. (2S,3S)-3-hydroxy-2-methylbutanoyl-CoA:NAD+ oxidoreductase (EC 1.1.1.35), encoded by peg.31.
- 2-methyl-3-hydroxy-butyryl-CoA <-> H2O + Tiglyl-CoA in the cytosol. (2S,3S)-3-Hydroxy-2-methylbutanoyl-CoA hydro-liase (EC 4.2.1.17), encoded by peg.31.

Threonine and Homoserine Biosynthesis
- ATP + L-Aspartate + H+ <-> ADP + 4-Phospho-L-aspartate in the cytosol. ATP:L-aspartate 4-phosphotransferase (EC 2.7.2.4), encoded by peg.717.
- NADPH + 4-Phospho-L-aspartate -> NADP + Phosphate + L-Aspartate4-semialdehyde in the cytosol. L-Aspartate-4-semialdehyde:NADP+ oxidoreductase (phosphorylating) (EC 1.2.1.11), encoded by peg.907.

Common Pathway For Synthesis of Aromatic Compounds (DAHP synthase to chorismate)
- Phosphoenolpyruvate + 3-phosphoshikimate <-> Phosphate + H+ + 5-O--1-Carboxyvinyl-3-phosphoshikimate in the cytosol. Phosphoenolpyruvate:3-phosphoshikimate (EC 2.5.1.19), encoded by peg.379.

Formaldehyde assimilation: Ribulose monophosphate pathway
- D-fructose-1,6-bisphosphate <-> Glycerone-phosphate + Glyceraldehyde3-phosphate in the cytosol. D-Fructose-1,6-bisphosphate D-glyceraldehyde-3-phosphate-lyase (EC 4.1.2.13), encoded by peg.849.
- L-Glutamine + D-fructose-6-phosphate <-> L-Glutamate + D-Glucosamine phosphate in the cytosol. L-Glutamine:D-fructose-6-phosphate aminotransferase (hexose (EC 2.6.1.16), encoded by peg.725.

One-carbon metabolism by tetrahydropterines
- ATP + 5-Formyltetrahydrofolate -> ADP + Phosphate + 5-10-Methenyltetrahydrofolate in the cytosol. 5-Formyltetrahydrofolate cyclo-ligase (ADP-forming) (EC 6.3.3.2), encoded by peg.469.

Threonine degradation
- Acetyl-CoA + Glycine <-> CoA + L-2-Amino-acetoacetate in the cytosol. Succinyl-CoA:glycine C-succinyl-transferase(decarboxylating) (EC 2.3.1.29), encoded by peg.349.

Glycine cleavage system
- NAD + Dihydrolipolprotein <-> NADH + H+ + Lipoylprotein in the cytosol. dihydrolipoylprotein:NAD+ oxidoreductase (EC 1.8.1.4), encoded by peg.296.

Methicillin resistance in Staphylococci
- ATP + meso-2,6-Diaminopimelate + UDP-N-acetylmuramoyl-L-alanyl-D-glutamate -> ADP + Phosphate + H+ + UDP-N-acetylmuramoyl-L-alanyl-D-gamma-glutamyl-meso-2-6-diaminopimelate in the cytosol. UDP-N-acetylmuramoyl-L-alanyl-D-glutamate:meso-2,6- (EC 6.3.2.13), encoded by peg.373.

Glutathione synthesis
- ATP + Glycine + gamma-Glutamylcysteine -> ADP + Phosphate + GSH + H+ in the cytosol. gamma-L-Glutamyl-L-cysteine:glycine ligase (ADP-forming) (EC 6.3.2.3), encoded by peg.277.

D-ribose utilization
- ribose-5-phosphate <-> D-Ribulose5-phosphate in the cytosol. D-Ribose-5-phosphate ketol-isomerase (EC 5.3.1.6), encoded by peg.63.

Carotenoids
- Isopentenyldiphosphate + DMAPP -> PPi + Geranyldiphosphate in the cytosol. Dimethylallyl-diphosphate:isopentenyl-diphosphate (EC 2.5.1.1), encoded by peg.605 or peg.857.
- Isopentenyldiphosphate + Geranyldiphosphate -> PPi + Farnesyldiphosphate in the cytosol. Geranyl-diphosphate:isopentenyl-diphosphate geranyltrans-transferase (EC 2.5.1.1), encoded by peg.605 or peg.857.

Valine degradation
- NAD + 3-Hydroxyisobutyrate <-> NADH + H+ + 3-Oxo-2-methylpropanoate in the cytosol. 3-Hydroxy-2-methylpropanoate:NAD+ oxidoreductase (EC 1.1.1.31), encoded by peg.31.
- H2O + Methacrylyl-CoA <-> (S)-3-Hydroxyisobutyryl-CoA in the cytosol. (S)-3-Hydroxyisobutyryl-CoA hydro-lyase (EC 4.2.1.17), encoded by peg.31.

Arginine and Ornithine Degradation
- 2 H2O + NAD + 1-Pyrroline-5-carboxylate <-> NADH + L-Glutamate + H+ in the cytosol. L-1-Pyrroline-5-carboxylate:NAD+ oxidoreductase (EC 1.5.1.12), encoded by peg.351 and peg.399.

Nudix proteins (nucleoside triphosphate hydrolases)
- H2O + dUTP -> PPi + dUMP in the cytosol. dUTP nucleotidohydrolase (EC 3.6.1.19), encoded by peg.477.

Calvin-Benson cycle
- Sedoheptulose 1,7-bisphosphate <-> Glycerone-phosphate + D-Erythrose4-phosphate in the cytosol. Sedoheptulose 1,7-bisphosphate D-glyceraldehyde-3-phosphate-lyase (EC 4.1.2.13), encoded by peg.849.

Serine-glyoxylate cycle
- H2O + 5-10-Methenyltetrahydrofolate <-> H+ + 10-Formyltetrahydrofolate in the cytosol. 5,10-Methenyltetrahydrofolate 5-hydrolase(decyclizing) (EC 3.5.4.9), encoded by peg.264.

Butanol Biosynthesis
- (S)-3-Hydroxybutyryl-CoA <-> H2O + Crotonyl-CoA in the cytosol. (S)-3-Hydroxybutanoyl-CoA hydro-lyase (EC 4.2.1.17), encoded by peg.31.

Menaquinone and Phylloquinone Biosynthesis
- S-Adenosyl-L-methionine + Demethylphylloquinone -> S-Adenosyl-homocysteine + H+ + Vitamin K1 in the cytosol. rxn04674 (EC 2.1.1.-), encoded by peg.715.

tRNA processing
- Uracil + ribose-5-phosphate <-> H2O + Pseudouridine 5'-phosphate in the cytosol. Uracil hydro-lyase (adding D-ribose 5-phosphate) (EC 4.2.1.70), encoded by (peg.41 and peg.499) or (peg.473 and peg.566).

Pyruvate metabolism I: anaplerotic reactions, PEP
- NADP + L-Malate -> NADPH + CO2 + Pyruvate in the cytosol. (S)-Malate:NADP+ oxidoreductase(oxaloacetate-decarboxylating) (EC 1.1.1.38), encoded by peg.19.
- ATP + Phosphate + Pyruvate + H+ <-> PPi + AMP + Phosphoenolpyruvate in the cytosol. ATP:pyruvate,orthophosphate phosphotransferase (EC 2.7.9.1), encoded by peg.271.

Methionine Biosynthesis
- H2O + ATP + L-Methionine -> Phosphate + PPi + S-Adenosyl-L-methionine in the cytosol. ATP:L-methione S-adenosyltransferase (EC 2.5.1.6), encoded by peg.914.
- H2O + Cystathionine -> NH3 + Pyruvate + Homocysteine in the cytosol. Cystathionine L-homocysteine-lyase (deaminating) (EC 4.4.1.8), encoded by peg.375.

Glu-tRNA(Gln) transamidation
- ATP + L-Glutamate + H+ + tRNA-Glu -> PPi + AMP + L-Glutamyl-tRNA-Glu in the cytosol. L-Glutamate:tRNA(Glu) ligase (AMP-forming) (EC 6.1.1.17), encoded by peg.291.

Terminal cytochrome C oxidases
- O2 + 4 H+ + 4 Cytochrome c2+ <-> 2 H2O + 4 Cytochrome c3+ in the cytosol. Ferrocytochrome-c:oxygen oxidoreductase (EC 1.9.3.1), encoded by (peg.719 and peg.720) or peg.923.

Protocatechuate branch of beta-ketoadipate pathway
- O2 + Protocatechuate -> 2 H+ + 3-Carboxy-cis,cis-muconate in the cytosol. Protocatechuate:oxygen 3,4-oxidoreductase (decyclizing) (EC 1.13.11.3), encoded by peg.684.

Di-Inositol-Phosphate biosynthesis
- H2O + Inositol 1-phosphate -> Phosphate + H+ + L-Inositol in the cytosol. myo-Inositol 1-phosphate phosphahydrolase (EC 3.1.3.25), encoded by peg.498.

tRNA modification Archaea Henri
- H2O + GTP -> Formate + H+ + 7,8-Dihydroneopterin 3'-triphosphate in the cytosol. GTP 7,8-8,9-dihydrolase (EC 3.5.4.16), encoded by peg.22.